One subsystem of AGORA2 Acinetobacter nosocomialis NIPH 2119, a genome-scale metabolic model of Acinetobacter nosocomialis NIPH 2119, version 2.01: 3 reactions and 3 genes.

1. 6, 7-Dihydropteridine Reductase, EC 1.5.1.34
   6,7-dihydrobiopterin + H+ + NADH → NAD+ + 5,6,7,8-tetrahydrobiopterin  (cytosol)
   Genes: F984_RS04465 or F984_RS06975

2. GTP Cyclohydrolase I, EC 3.5.4.16
   GTP + H2O → 7,8-dihydroneopterin 3-triphosphate(4-) + Formate + H+  (cytosol)
   Genes: F984_RS05515

3. NADPH:6, 7-Dihydropteridine Oxidoreductase Ec:1.5.1.34
   6,7-dihydrobiopterin + H+ + NADPH → NADP+ + 5,6,7,8-tetrahydrobiopterin  (cytosol)
   Genes: F984_RS06975 or F984_RS04465

Subsystem: Tetrahydrobiopterin metabolism